Butanoate metabolism in Escherichia coli P12b
Subsystem of Path2Models BMID000000142468, a genome-scale metabolic model of Escherichia coli P12b. It holds 23 reactions and 57 genes.
The model assigns no subsystems; reactions are grouped by the KEGG pathway of their KEGG reaction, so a group may be only a fragment of its pathway. Arrows are two-way because the pipeline did not curate directions.

reaction | equation | compartment | EC | gene rule | PMID
(S)-3-Hydroxybutanoyl-CoA hydro-lyase | H2O + crotonoyl-CoA(4-) ⇌ (S)-3-hydroxybutanoyl-CoA(4-) | intracellular | 4.2.1.-, 4.2.1.116, 4.2.1.17, 4.2.1.55 | P12B_c1733 or P12B_c2434 or P12B_c3968 or MetaCyc_GI9X_1767_MONOMER or MetaCyc_GI9X_1768_MONOMER or MetaCyc_GI9X_1774_MONOMER or MetaCyc_GI9X_4408_MONOMER | -
(S)-3-Hydroxybutanoyl-CoA:NAD+ oxidoreductase | H(+) + NADH(2-) + acetoacetyl-CoA(4-) ⇌ (S)-3-hydroxybutanoyl-CoA(4-) + NAD(+) | intracellular | 1.1.1.157, 1.1.1.211, 1.1.1.35 | P12B_c2434 or P12B_c3968 or P12B_c1731 | -
(S)-3-Hydroxybutanoyl-CoA 3-epimerase | (R)-3-hydroxybutanoyl-CoA(4-) ⇌ (S)-3-hydroxybutanoyl-CoA(4-) | intracellular | 5.1.2.3 | P12B_c2434 or P12B_c3968 | -
(S)-3-Hydroxybutanoyl-CoA:NADP+ oxidoreductase | H(+) + acetoacetyl-CoA(4-) + NADPH ⇌ (S)-3-hydroxybutanoyl-CoA(4-) + NADP(+) | intracellular | 1.1.1.157, 1.1.1.35 | P12B_c1731 or P12B_c2434 or P12B_c3968 | -
Succinate-semialdehyde:NADP+ oxidoreductase | 2 H(+) + succinate(2-) + NADPH ⇌ 4-oxobutanoate + H2O + NADP(+) | intracellular | 1.2.1.16, 1.2.1.79 | P12B_c2770 or MetaCyc_GI9X_2821_MONOMER | -
R03545 | H(+) + butanal + NADPH ⇌ butan-1-ol + NADP(+) | intracellular | 1.1.1.- | - | -
R03544 | H(+) + NADH(2-) + butanal ⇌ butan-1-ol + NAD(+) | intracellular | 1.1.1.- | - | -
Succinate-semialdehyde:NAD+ oxidoreductase | 2 H(+) + NADH(2-) + succinate(2-) ⇌ 4-oxobutanoate + H2O + NAD(+) | intracellular | 1.2.1.16, 1.2.1.24 | P12B_c2770 or MetaCyc_GI9X_2821_MONOMER | -
butanal:NAD+ oxidoreductase (CoA-acylating) | H(+) + NADH(2-) + butanoyl-CoA ⇌ butanal + CoA + NAD(+) | intracellular | 1.2.1.10, 1.2.1.57 | P12B_c0369 or P12B_c1899 | -
butanal:NADP+ oxidoreductase (CoA-acylating) | H(+) + butanoyl-CoA + NADPH ⇌ butanal + CoA + NADP(+) | intracellular | 1.2.1.10, 1.2.1.57 | - | -
(R)-Malate:NAD+ oxidoreductase (decarboxylating) | (R)-malate(2-) + NAD(+) ⇌ NADH(2-) + CO(2) + pyruvate | intracellular | 1.1.1.83 | P12B_c1281 | -
L-glutamate 1-carboxy-lyase (4-aminobutanoate-forming) | H(+) + L-glutamate ⇌ CO(2) + 4-aminobutanoate | intracellular | 4.1.1.15, 4.1.1.19 | P12B_c1636 or P12B_c3646 or MetaCyc_GI9X_1671_MONOMER or MetaCyc_GI9X_3714_MONOMER | -
4-aminobutanoate:2-oxoglutarate aminotransferase | 4-oxobutanoate + L-glutamate ⇌ 4-aminobutanoate + 2-oxoglutarate | intracellular | 2.6.1.19 | P12B_c1792 or P12B_c2771 or MetaCyc_GI9X_1827_MONOMER or MetaCyc_GI9X_2822_MONOMER | -
4-aminobutyrate transaminase (pyruvate dependent) | 4-oxobutanoate + L-alanine zwitterion ⇌ 4-aminobutanoate + pyruvate | intracellular | 2.6.1.-, 2.6.1.96 | P12B_c1792 or P12B_c2771 | -
pyruvate:pyruvate acetaldehydetransferase (decarboxylating) | H(+) + 2 pyruvate ⇌ CO(2) + 2-acetyllactate | intracellular | 2.2.1.6, 4.1.3.18 | P12B_c0070 or P12B_c0071 or P12B_c3809 or P12B_c3810 or P12B_c3898 or P12B_c3899 or MetaCyc_GI9X_70_MONOMER or MetaCyc_GI9X_3879_MONOMER or MetaCyc_GI9X_3973_MONOMER | -
pyruvate:ferredoxin 2-oxidoreductase (CoA-acetylating) | H(+) + CO(2) + reduced ferredoxin + acetyl-CoA(4-) ⇌ CoA + oxidized ferredoxin + pyruvate | intracellular | 1.2.7.-, 1.2.7.1 | P12B_c0103 or P12B_c0104 or P12B_c0105 or P12B_c0808 or P12B_c0889 or P12B_c3230 or P12B_c4072 or P12B_c1747 | -
Acetyl-CoA:formate C-acetyltransferase | CoA + pyruvate ⇌ acetyl-CoA(4-) + formate | intracellular | 1.97.1.4, 2.3.1.54 | P12B_c0808 or P12B_c0889 or P12B_c3230 or P12B_c4072 or P12B_c0103 or P12B_c0104 or P12B_c0105 or MetaCyc_GI9X_831_MONOMER or MetaCyc_GI9X_913_MONOMER or MetaCyc_GI9X_3290_MONOMER or MetaCyc_GI9X_4156_MONOMER | -
Acetyl-CoA:acetyl-CoA C-acetyltransferase | CoA + acetoacetyl-CoA(4-) ⇌ 2 acetyl-CoA(4-) | intracellular | 2.3.1.16, 2.3.1.9 | P12B_c2317 or P12B_c2936 | -
Butanoyl-CoA:acetate CoA-transferase | acetyl-CoA(4-) + butyrate ⇌ butanoyl-CoA + acetate | intracellular | 2.8.3.8 | P12B_c2313 or P12B_c2314 or MetaCyc_GI9X_2353_MONOMER or MetaCyc_GI9X_2354_MONOMER | -
Butanoate:CoA ligase (AMP-forming) | diphosphate(3-) + AMP + butanoyl-CoA ⇌ CoA + ATP + butyrate | intracellular | 6.2.1.2, 6.2.1.30 | P12B_c2313 or P12B_c2314 | -
(R)-3-Hydroxybutanoate:NAD+ oxidoreductase | (R)-3-hydroxybutanoate + NAD(+) ⇌ H(+) + NADH(2-) + acetoacetate | intracellular | 1.1.1.30 | MetaCyc_GI9X_2585_MONOMER | -
Succinate:ubiquinone oxidoreductase | succinate(2-) + Ubiquinone ⇌ Ubiquinol + fumarate(2-) | intracellular | 1.3.5.1 | P12B_c0692 or P12B_c0693 or P12B_c0694 or P12B_c0695 or P12B_c4250 or P12B_c4251 or P12B_c4252 or P12B_c4253 | -
(3R)-3-Hydroxybutanoyl-CoA hydro-lyase | H2O + crotonoyl-CoA(4-) ⇌ (R)-3-hydroxybutanoyl-CoA(4-) | intracellular | 1.1.1.36, 4.2.1.55 | - | -